213.62 (emmamglass/PATHGENN): Fatty acid biosynthesis
Organism: Helicobacter cinaedi
39 reactions and 23 genes.
The model file names no subsystems; reactions are grouped by the subsystem or pathway that their identifiers have in BiGG, VMH, KEGG or MetaCyc, so a group may be only a fragment of its pathway.
Gene identifiers with a prefix, such as hcb:HCBAA847_0020, appear to be sequence matches in KEGG and can belong to other species.

reaction | equation | compartment | EC | gene rule | PMID
Acyl-Coenzyme A Ligase | Palmitate + ATP + CoA -> Palmitoyl-CoA + PPi + AMP + H+ | cytosol | 6.2.1.3 | hcb:HCBAA847_0020 or camy:CSUIS_1506 or pft:JBW_00743 | -
(3R)-3-Hydroxypalmitoyl-[acyl-carrier-protein]:NADP+ oxidoreductase | R-3-hydroxypalmitoyl-acyl-carrierprotein- + NADP + 2 H+ <-> 3-oxohexadecanoyl-acp + NADPH | cytosol | 1.1.1.100, 2.3.1.85, 2.3.1.86 | keb:GXN75_11685 or hcp:HCN_0435 or anm:GFC28_1267 or pmx:PERMA_1399 or hcp:HCN_1136 or hcb:HCBAA847_1231 or cux:CUP3940_0189 or pdh:B9T62_23120 or vaf:D1115_14235 or hcb:HCBAA847_1221 | -
3-oxoacyl-[acyl-carrier-protein] synthase | Myristoyl-ACP + Malonyl-acyl-carrierprotein- <-> CO2 + 3-oxohexadecanoyl-acp + ACP | cytosol | 2.3.1.179, 2.3.1.180, 2.3.1.41 | hcb:HCBAA847_0456 | -
FabD | ACP + H+ + Malonyl-CoA <-> Malonyl-acyl-carrierprotein- + CoA | cytosol | 2.3.1.39, 2.3.1.85, 2.3.1.86 | hcb:HCBAA847_2122 | -
3-oxo-hexanoyl-[acyl-carrier protein] synthase | Butyryl-ACP + Malonyl-acyl-carrierprotein- <-> CO2 + 3-Oxohexanoyl-[acp] + ACP | cytosol | 2.3.1.179, 2.3.1.180, 2.3.1.41 | hcb:HCBAA847_0456 | -
3-Hydroxyhexanoyl-[Acyl-Carrier Protein] Reductase | D-3-Hydroxyhexanoyl-[acp] + NADP <-> 3-Oxohexanoyl-[acp] + NADPH | cytosol | 1.1.1.100, 2.3.1.85, 2.3.1.86 | keb:GXN75_11685 or hcp:HCN_0435 or anm:GFC28_1267 or pmx:PERMA_1399 or hcp:HCN_1136 or hcb:HCBAA847_1231 or cux:CUP3940_0189 or pdh:B9T62_23120 or vaf:D1115_14235 or hcb:HCBAA847_1221 | -
3-oxo-decanoyl-[acyl-carrier protein] synthase | Octanoyl-ACP + Malonyl-acyl-carrierprotein- <-> CO2 + 3-oxodecanoyl-acp + ACP | cytosol | 2.3.1.179, 2.3.1.180, 2.3.1.41 | hcb:HCBAA847_0456 | -
(3R)-3-Hydroxydecanoyl-[acyl-carrier-protein]:NADP+ oxidoreductase | (R)-3-Hydroxydecanoyl-[acyl-carrier protein] + NADP <-> 3-oxodecanoyl-acp + NADPH + H+ | cytosol | 1.1.1.100, 2.3.1.85, 2.3.1.86 | keb:GXN75_11685 or hcp:HCN_0435 or anm:GFC28_1267 or pmx:PERMA_1399 or hcp:HCN_1136 or hcb:HCBAA847_1231 or cux:CUP3940_0189 or pdh:B9T62_23120 or vaf:D1115_14235 or hcb:HCBAA847_1221 | -
Beta-Ketoacyl-Acp Synthetase | Dodecanoyl-ACP + Malonyl-acyl-carrierprotein- <-> CO2 + 3-oxotetradecanoyl-acp + ACP | cytosol | 2.3.1.179, 2.3.1.180, 2.3.1.41 | hcb:HCBAA847_0456 | -
3-Oxo-Meristoyl-[Acyl-Carrier Protein] Reductase | HMA + NADP <-> 3-oxotetradecanoyl-acp + NADPH | cytosol | 1.1.1.100, 2.3.1.85, 2.3.1.86 | keb:GXN75_11685 or hcp:HCN_0435 or anm:GFC28_1267 or pmx:PERMA_1399 or hcp:HCN_1136 or hcb:HCBAA847_1231 or cux:CUP3940_0189 or pdh:B9T62_23120 or vaf:D1115_14235 or hcb:HCBAA847_1221 | -
3-oxo-octanoyl-[acyl-carrier protein] synthase | H+ + Hexanoyl-ACP + Malonyl-acyl-carrierprotein- <-> CO2 + 3-oxooctanoyl-acp + ACP | cytosol | 2.3.1.179, 2.3.1.180, 2.3.1.41 | hcb:HCBAA847_0456 | -
(3R)-3-Hydroxyoctanoyl-[acyl-carrier-protein]:NADP+ oxidoreductase | (R)-3-Hydroxyoctanoyl-[acyl-carrier protein] + NADP <-> 3-oxooctanoyl-acp + NADPH + H+ | cytosol | 1.1.1.100, 2.3.1.85, 2.3.1.86 | keb:GXN75_11685 or hcp:HCN_0435 or anm:GFC28_1267 or pmx:PERMA_1399 or hcp:HCN_1136 or hcb:HCBAA847_1231 or cux:CUP3940_0189 or pdh:B9T62_23120 or vaf:D1115_14235 or hcb:HCBAA847_1221 | -
Acetoacetyl-[Acyl-Carrier Protein] Synthase | Acetyl-ACP + Malonyl-acyl-carrierprotein- <-> CO2 + Acetoacetyl-ACP + ACP | cytosol | 2.3.1.179, 2.3.1.180, 2.3.1.41 | hcb:HCBAA847_0456 | -
(3R)-3-Hydroxybutanoyl-[acyl-carrier protein]:NADP+ oxidoreductase | (R)-3-Hydroxybutanoyl-[acyl-carrier protein] + NADP <-> Acetoacetyl-ACP + NADPH | cytosol | 1.1.1.100, 2.3.1.85, 2.3.1.86 | keb:GXN75_11685 or hcp:HCN_0435 or anm:GFC28_1267 or pmx:PERMA_1399 or hcp:HCN_1136 or hcb:HCBAA847_1231 or cux:CUP3940_0189 or pdh:B9T62_23120 or vaf:D1115_14235 or hcb:HCBAA847_1221 | -
3-oxo-dodecanoyl-[acyl-carrier protein] synthase | Decanoyl-ACP + Malonyl-acyl-carrierprotein- <-> CO2 + 3-oxododecanoyl-acp + ACP | cytosol | 2.3.1.179, 2.3.1.180, 2.3.1.41 | hcb:HCBAA847_0456 | -
3-Oxo-Dodecanoyl-[Acyl-Carrier Protein] Reductase | D-3-Hydroxydodecanoyl-[acp] + NADP <-> 3-oxododecanoyl-acp + NADPH | cytosol | 1.1.1.100, 2.3.1.85, 2.3.1.86 | keb:GXN75_11685 or hcp:HCN_0435 or anm:GFC28_1267 or pmx:PERMA_1399 or hcp:HCN_1136 or hcb:HCBAA847_1231 or cux:CUP3940_0189 or pdh:B9T62_23120 or vaf:D1115_14235 or hcb:HCBAA847_1221 | -
3-Oxoacyl-[Acyl-Carrier-Protein] Synthase Homolog | H+ + hexadecanoyl-acp + Malonyl-acyl-carrierprotein- <-> 3-Oxostearoyl-[acp] + CO2 + ACP | cytosol | 2.3.1.-, 2.3.1.179, 2.3.1.41 | hcb:HCBAA847_0456 | -
ACCOACr | ATP + Acetyl-CoA + H2CO3 -> ADP + Phosphate + H+ + Malonyl-CoA | cytosol | 6.4.1.2 | hcp:HCN_0432 or hcp:HCN_1537 or hcp:HCN_2000 or hcp:HCN_1536 | -
Fatty-Acid Synthase | (R)-3-Hydroxyoctanoyl-[acyl-carrier protein] <-> (2E)-Octenoyl-[acp] + H2O | cytosol | 2.3.1.85, 2.3.1.86, 4.2.1.58 | hcb:HCBAA847_2329 or gdi:GDI3006 or ata:AWN88_02760 | -
Enoyl-[Acyl-Carrier-Protein] Reductase (Nadph) (N-C8:0) | NADPH + H+ + (2E)-Octenoyl-[acp] <-> Octanoyl-ACP + NADP | cytosol | 1.3.1.10, 1.3.1.39, 2.3.1.85 | hcp:HCN_1899 | -
Trans Oct-2-Enoyl-[Acp] Reductase | NAD + Octanoyl-ACP <-> NADH + H+ + (2E)-Octenoyl-[acp] | cytosol | 1.3.1.9, 2.3.1.86 | hcp:HCN_1899 | -
Fatty-Acid Synthase | D-3-Hydroxyhexanoyl-[acp] <-> (2E)-Hexenoyl-[acp] + H2O | cytosol | 2.3.1.85, 2.3.1.86, 4.2.1.58 | hcb:HCBAA847_2329 or gdi:GDI3006 or ata:AWN88_02760 | -
Enoyl-[Acyl-Carrier-Protein] Reductase (Nadph) (N-C6:0) | NADPH + H+ + (2E)-Hexenoyl-[acp] <-> Hexanoyl-ACP + NADP | cytosol | 1.3.1.10, 1.3.1.39, 2.3.1.85 | hcp:HCN_1899 | -
Trans Hex-2-Enoyl-[Acp]-Reductase | NAD + Hexanoyl-ACP <-> NADH + H+ + (2E)-Hexenoyl-[acp] | cytosol | 1.3.1.9, 2.3.1.86 | hcp:HCN_1899 | -
Fatty-Acid Synthase | (R)-3-Hydroxydecanoyl-[acyl-carrier protein] <-> (2E)-Decenoyl-[acp] + H2O + H+ | cytosol | 2.3.1.85, 2.3.1.86, 4.2.1.58 | hcb:HCBAA847_2329 or gdi:GDI3006 or ata:AWN88_02760 | -
2enoyl-acp reductase (c10:0) | Decanoyl-ACP + NAD <-> NADH + 2 H+ + (2E)-Decenoyl-[acp] | cytosol | 1.3.1.9, 2.3.1.86 | hcp:HCN_1899 | -
Enoyl-[Acyl-Carrier-Protein] Reductase (Nadph) (N-C10:0) | NADPH + 2 H+ + (2E)-Decenoyl-[acp] <-> NADP + Decanoyl-ACP | cytosol | 1.3.1.10, 2.3.1.85 | hcp:HCN_1899 | -
Crotonoyl-[Acyl-Carrier-Protein] Hydratase | (R)-3-Hydroxybutanoyl-[acyl-carrier protein] <-> But-2-enoyl-[acyl-carrier protein] + H2O | cytosol | 4.2.1.58 | hcb:HCBAA847_2329 or gdi:GDI3006 or ata:AWN88_02760 | -
2enoyl-acp reductase (c4:0) | Butyryl-ACP + NAD <-> NADH + 2 H+ + But-2-enoyl-[acyl-carrier protein] | cytosol | 1.3.1.9, 2.3.1.86 | hcp:HCN_1899 | -
Enoyl-[Acyl-Carrier-Protein] Reductase (Nadph) (N-C4:0) | NADPH + 2 H+ + But-2-enoyl-[acyl-carrier protein] <-> NADP + Butyryl-ACP | cytosol | 1.3.1.10 | hcp:HCN_1899 | -
Fatty-Acid Synthase | D-3-Hydroxydodecanoyl-[acp] <-> (2E)-Dodecenoyl-[acp] + H2O | cytosol | 2.3.1.85, 2.3.1.86, 4.2.1.58 | hcb:HCBAA847_2329 or gdi:GDI3006 or ata:AWN88_02760 | -
Trans Dodec-2-Enoyl-[Acp] Reductase | Dodecanoyl-ACP + NAD <-> NADH + 2 H+ + (2E)-Dodecenoyl-[acp] | cytosol | 1.3.1.9, 2.3.1.86 | hcp:HCN_1899 | -
Enoyl-[Acyl-Carrier-Protein] Reductase (Nadph) (N-C12:0) | NADPH + 2 H+ + (2E)-Dodecenoyl-[acp] <-> NADP + Dodecanoyl-ACP | cytosol | 1.3.1.10, 1.3.1.39, 2.3.1.85 | hcp:HCN_1899 | -
Fatty-Acid Synthase | HMA <-> (2E)-Tetradecenoyl-[acp] + H2O | cytosol | 2.3.1.85, 2.3.1.86, 4.2.1.59 | hcb:HCBAA847_2329 or gdi:GDI3006 or ata:AWN88_02760 | -
C-acyltransferase(decarboxylating, oxoacyl- and enoyl-reducing) | Myristoyl-ACP + NAD <-> NADH + 2 H+ + (2E)-Tetradecenoyl-[acp] | cytosol | 1.3.1.9, 2.3.1.86 | hcp:HCN_1899 | -
C-acyltransferase(decarboxylating, oxoacyl- and enoyl-reducing and | NADP + Myristoyl-ACP <-> NADPH + 2 H+ + (2E)-Tetradecenoyl-[acp] | cytosol | 1.3.1.10, 2.3.1.85 | hcp:HCN_1899 | -
Fatty-Acid Synthase | 2 H+ + R-3-hydroxypalmitoyl-acyl-carrierprotein- <-> (2E)-Hexadecenoyl-[acp] + H2O | cytosol | 2.3.1.85, 2.3.1.86, 4.2.1.61 | hcb:HCBAA847_2329 or gdi:GDI3006 or ata:AWN88_02760 | -
Hexadecanoyl-[Acyl-Carrier Protein:Malonyl-Coa | NADPH + H+ + (2E)-Hexadecenoyl-[acp] <-> hexadecanoyl-acp + NADP | cytosol | 1.3.1.10, 2.3.1.85 | hcp:HCN_1899 | -
2enoyl-acp reductase (c16:0) | NAD + hexadecanoyl-acp <-> NADH + H+ + (2E)-Hexadecenoyl-[acp] | cytosol | 1.3.1.9, 2.3.1.86 | hcp:HCN_1899 | -